# Cardiolipin Biosynthesis CL(16:0/18:1(9Z)/20:2(11Z,14Z)/22:5(7Z,10Z,13Z,16Z,19Z)) (SMP0637139)

Organism: Rattus norvegicus
Category: Metabolite Pathway / Metabolic
Propagated by homology from SMP0206265

## Summary
Cardiolipin (CL) is an important component of the inner mitochondrial membrane where it constitutes about 20% of the total lipid composition. It is essential for the optimal function of numerous enzymes that are involved in mitochondrial energy metabolism (Wikipedia). Cardiolipin biosynthesis occurs mainly in the mitochondria, but there also exists an alternative synthesis route for CDP-diacylglycerol that takes place in the endoplasmic reticulum. This second route may supplement this pathway. All membrane-localized enzymes are coloured dark green in the image. First, dihydroxyacetone phosphate (or glycerone phosphate) from glycolysis is used by the cytosolic enzyme glycerol-3-phosphate dehydrogenase [NAD(+)] to synthesize sn-glycerol 3-phosphate. Second, the mitochondrial outer membrane enzyme glycerol-3-phosphate acyltransferase esterifies an acyl-group to the sn-1 position of sn-glycerol 3-phosphate to form 1-acyl-sn-glycerol 3-phosphate (lysophosphatidic acid or LPA). Third, the enzyme 1-acyl-sn-glycerol-3-phosphate acyltransferase converts LPA into phosphatidic acid (PA or 1,2-diacyl-sn-glycerol 3-phosphate) by esterifying an acyl-group to the sn-2 position of the glycerol backbone. PA is then transferred to the inner mitochondrial membrane to continue cardiolipin synthesis. Fourth, magnesium-dependent phosphatidate cytidylyltransferase catalyzes the conversion of PA into CDP-diacylglycerol. Fifth, CDP-diacylglycerol--glycerol-3-phosphate 3-phosphatidyltransferase synthesizes phosphatidylglycerophosphate (PGP). Sixth, phosphatidylglycerophosphatase and protein-tyrosine phosphatase dephosphorylates PGP to form phosphatidylglycerol (PG). Last, cardiolipin synthase catalyzes the synthesis of cardiolipin by transferring a phosphatidyl group from a second CDP-diacylglycerol to PG. It requires a divalent metal cation cofactor.

## References
PMID 15057822, PMID 22673903, PMID 15489334, PMID 15632090